Pathway: Biosynthesis of nucleotide sugars - Thalassotalea sp. PS06
KEGG pathway thap01250
Organism: Thalassotalea sp. PS06 (Prokaryotes > Bacteria > other Gammaproteobacteria > Thalassotalea)
The steps and any description are KEGG's general ones. This genome's genes are matched to them by orthology.
Class: Pathway map

[UDP-MurNAc biosynthesis, Fru-6P => UDP-MurNAc (module M00995, complete in this genome)]
1. D-Fructose 6-phosphate => D-Glucosamine 6-phosphate. L-Glutamine + D-Fructose 6-phosphate <=> L-Glutamate + D-Glucosamine 6-phosphate (R00768, EC 2.6.1.16). Catalysed by glutamine---fructose-6-phosphate transaminase (isomerizing): glmS (FNC98_00495), FNC98_11345.
2. D-Glucosamine 6-phosphate => alpha-D-Glucosamine 1-phosphate. alpha-D-Glucosamine 1-phosphate <=> D-Glucosamine 6-phosphate (R02060, EC 5.4.2.10). Catalysed by phosphoglucosamine mutase: glmM (FNC98_09630).
3. alpha-D-Glucosamine 1-phosphate => N-Acetyl-alpha-D-glucosamine 1-phosphate. Acetyl-CoA + alpha-D-Glucosamine 1-phosphate <=> CoA + N-Acetyl-alpha-D-glucosamine 1-phosphate (R05332, EC 2.3.1.157). Catalysed by bifunctional UDP-N-acetylglucosamine pyrophosphorylase / glucosamine-1-phosphate N-acetyltransferase: glmU (FNC98_16635).
4. N-Acetyl-alpha-D-glucosamine 1-phosphate => UDP-N-acetyl-alpha-D-glucosamine. UTP + N-Acetyl-alpha-D-glucosamine 1-phosphate <=> Diphosphate + UDP-N-acetyl-alpha-D-glucosamine (R00416, EC 2.7.7.23). Catalysed by bifunctional UDP-N-acetylglucosamine pyrophosphorylase / glucosamine-1-phosphate N-acetyltransferase: glmU.
5. UDP-N-acetyl-alpha-D-glucosamine => UDP-N-acetyl-3-(1-carboxyvinyl)-D-glucosamine. Phosphoenolpyruvate + UDP-N-acetyl-alpha-D-glucosamine <=> UDP-N-acetyl-3-(1-carboxyvinyl)-D-glucosamine + Orthophosphate (R00660, EC 2.5.1.7). Catalysed by UDP-N-acetylglucosamine 1-carboxyvinyltransferase: murA (FNC98_02480).
6. UDP-N-acetyl-3-(1-carboxyvinyl)-D-glucosamine => UDP-N-acetylmuramate. UDP-N-acetylmuramate + NAD+ <=> UDP-N-acetyl-3-(1-carboxyvinyl)-D-glucosamine + NADH + H+ (R03191, EC 1.3.1.98). Catalysed by UDP-N-acetylmuramate dehydrogenase: murB (FNC98_14950). Alternatively: UDP-N-acetylmuramate + NADP+ <=> UDP-N-acetyl-3-(1-carboxyvinyl)-D-glucosamine + NADPH + H+ (R03192, EC 1.3.1.98). Catalysed by UDP-N-acetylmuramate dehydrogenase: murB.

[CMP-KDO biosynthesis, ribulose-5P => CMP-KDO (module M00063, complete in this genome)]
1. D-Ribulose 5-phosphate => D-Arabinose 5-phosphate. D-Arabinose 5-phosphate <=> D-Ribulose 5-phosphate (R01530, EC 5.3.1.13). Catalysed by arabinose-5-phosphate isomerase: FNC98_02435, FNC98_11750.
2. D-Arabinose 5-phosphate => 3-Deoxy-D-manno-octulosonate 8-phosphate. 3-Deoxy-D-manno-octulosonate 8-phosphate + Orthophosphate <=> Phosphoenolpyruvate + D-Arabinose 5-phosphate + H2O (R03254, EC 2.5.1.55). Catalysed by 2-dehydro-3-deoxyphosphooctonate aldolase (KDO 8-P synthase): FNC98_10450.
3. 3-Deoxy-D-manno-octulosonate 8-phosphate => 3-Deoxy-D-manno-octulosonate. 3-Deoxy-D-manno-octulosonate 8-phosphate + H2O <=> 3-Deoxy-D-manno-octulosonate + Orthophosphate (R03350, EC 3.1.3.45). Catalysed by 3-deoxy-D-manno-octulosonate 8-phosphate phosphatase (KDO 8-P phosphatase): kdsC (FNC98_02430).
4. 3-Deoxy-D-manno-octulosonate => CMP-3-deoxy-D-manno-octulosonate. CTP + 3-Deoxy-D-manno-octulosonate <=> Diphosphate + CMP-3-deoxy-D-manno-octulosonate (R03351, EC 2.7.7.38). Catalysed by 3-deoxy-manno-octulosonate cytidylyltransferase (CMP-KDO synthetase): kdsB (FNC98_10590).

[dTDP-L-Rha biosynthesis, Glc-1P => dTDP-L-Rha (module M00793, complete in this genome)]
1. D-Glucose 1-phosphate => dTDP-glucose. dTTP + D-Glucose 1-phosphate <=> Diphosphate + dTDP-glucose (R02328, EC 2.7.7.24). Catalysed by glucose-1-phosphate thymidylyltransferase: rfbA (FNC98_04375), rfbA (FNC98_11725).
2. dTDP-glucose => dTDP-4-oxo-6-deoxy-D-glucose. dTDP-glucose <=> dTDP-4-oxo-6-deoxy-D-glucose + H2O (R06513, EC 4.2.1.46). Catalysed by dTDP-glucose 4,6-dehydratase: rfbB (FNC98_11710).
3. dTDP-4-oxo-6-deoxy-D-glucose <=> dTDP-4-dehydro-beta-L-rhamnose (R06514, EC 5.1.3.13). Catalysed by dTDP-4-dehydrorhamnose 3,5-epimerase: rfbC (FNC98_11720).
4. dTDP-4-dehydro-beta-L-rhamnose => dTDP-L-rhamnose. dTDP-L-rhamnose + NADP+ <=> dTDP-4-dehydro-beta-L-rhamnose + NADPH + H+ (R02777, EC 1.1.1.133). Catalysed by dTDP-4-dehydrorhamnose reductase: rfbD (FNC98_04380), rfbD (FNC98_11715).

[UDP-Glc biosynthesis, Glc => UDP-Glc (module M00549, complete in this genome)]
1. alpha-D-Glucose => alpha-D-Glucose 6-phosphate. ATP + alpha-D-Glucose <=> ADP + alpha-D-Glucose 6-phosphate (R01786, EC 2.7.1.2). Catalysed by glucokinase: FNC98_08475.
2. alpha-D-Glucose 6-phosphate => D-Glucose 1-phosphate. D-Glucose 1-phosphate <=> alpha-D-Glucose 6-phosphate (R00959, EC 5.4.2.2). Catalysed by phosphoglucomutase: FNC98_06885.
3. D-Glucose 1-phosphate => UDP-glucose. UTP + D-Glucose 1-phosphate <=> Diphosphate + UDP-glucose (R00289, EC 2.7.7.9). Catalysed by UTP--glucose-1-phosphate uridylyltransferase: galU (FNC98_10720).

[UDP-Gal biosynthesis, Gal => UDP-Gal (module M00554, complete in this genome)]
1. alpha-D-Galactose => alpha-D-Galactose 1-phosphate. ATP + alpha-D-Galactose <=> ADP + alpha-D-Galactose 1-phosphate (R01092, EC 2.7.1.6). Catalysed by galactokinase: galK (FNC98_05105).
2. alpha-D-Galactose 1-phosphate => UDP-alpha-D-galactose. UDP-glucose + alpha-D-Galactose 1-phosphate <=> D-Glucose 1-phosphate + UDP-alpha-D-galactose (R00955, EC 2.7.7.12). Catalysed by UDPglucose--hexose-1-phosphate uridylyltransferase: FNC98_05100.

[UDP-GlcA/GalA biosynthesis, UDP-Glc => UDP-GlcA => UDP-GalA (module M00999, complete in this genome)]
1. UDP-glucose => UDP-glucuronate. UDP-glucose + H2O + 2 NAD+ <=> UDP-glucuronate + 2 NADH + 2 H+ (R00286, EC 1.1.1.22). Catalysed by UDPglucose 6-dehydrogenase: FNC98_11645, FNC98_11870.
2. UDP-glucuronate <=> UDP-D-galacturonate (R01385, EC 5.1.3.6). Catalysed by UDP-glucuronate 4-epimerase: FNC98_10725.

[ADP-LDmanHep biosynthesis, sedoheptulose-7P => ADP-LDmanHep (module M00064, partly present)]
1. Sedoheptulose 7-phosphate <=> D-glycero-beta-D-manno-Heptose 7-phosphate (R05645, EC 5.3.1.28). Catalysed by D-sedoheptulose 7-phosphate isomerase: FNC98_02550.
2. D-glycero-beta-D-manno-Heptose 7-phosphate => D-glycero-beta-D-manno-Heptose 1,7-bisphosphate. ATP + D-glycero-beta-D-manno-Heptose 7-phosphate <=> ADP + D-glycero-beta-D-manno-Heptose 1,7-bisphosphate (R05646, EC 2.7.1.167). Catalysed by D-beta-D-heptose 7-phosphate kinase / D-beta-D-heptose 1-phosphate adenosyltransferase: hldE (FNC98_13475).
3. D-glycero-beta-D-manno-Heptose 1,7-bisphosphate => D-glycero-beta-D-manno-Heptose 1-phosphate. D-glycero-beta-D-manno-Heptose 1,7-bisphosphate + H2O <=> D-glycero-beta-D-manno-Heptose 1-phosphate + Orthophosphate (R05647, EC 3.1.3.82). Catalysed by D-glycero-D-manno-heptose 1,7-bisphosphate phosphatase: gmhB (FNC98_05280).
4. D-glycero-beta-D-manno-Heptose 1-phosphate => ADP-D-glycero-beta-D-manno-heptose. ATP + D-glycero-beta-D-manno-Heptose 1-phosphate <=> Diphosphate + ADP-D-glycero-beta-D-manno-heptose (R05644, EC 2.7.7.70). Catalysed by D-beta-D-heptose 7-phosphate kinase / D-beta-D-heptose 1-phosphate adenosyltransferase: hldE.
5. ADP-D-glycero-beta-D-manno-heptose => ADP-L-glycero-beta-D-manno-heptose. Reaction R05176. No gene is listed for this step.

[GDP-DDmanHep biosynthesis, sedoheptulose-7P => GDP-DDmanHep (module M01028, partly present)]
1. Sedoheptulose 7-phosphate <=> D-glycero-alpha-D-manno-Heptose 7-phosphate (R09769, EC 5.3.1.28). Catalysed by D-sedoheptulose 7-phosphate isomerase: FNC98_02550.
2. D-glycero-alpha-D-manno-Heptose 7-phosphate => D-glycero-alpha-D-manno-Heptose 1,7-bisphosphate. Reaction R09770. No gene is listed for this step.
3. D-glycero-alpha-D-manno-Heptose 1,7-bisphosphate => D-glycero-alpha-D-manno-Heptose 1-phosphate. D-glycero-alpha-D-manno-Heptose 1,7-bisphosphate + H2O <=> D-glycero-alpha-D-manno-Heptose 1-phosphate + Orthophosphate (R09771, EC 3.1.3.83). Catalysed by D-glycero-D-manno-heptose 1,7-bisphosphate phosphatase: gmhB.
4. D-glycero-alpha-D-manno-Heptose 1-phosphate => GDP-D-glycero-alpha-D-manno-heptose. Reaction R09772. No gene is listed for this step.

[UDP-GalNAcA biosynthesis, UDP-GlcNAc => UDP-GalNAcA (module M01036, partly present)]
1. UDP-N-acetyl-alpha-D-glucosamine => UDP-N-acetyl-2-amino-2-deoxy-D-glucuronate. UDP-N-acetyl-alpha-D-glucosamine + 2 NAD+ + H2O <=> UDP-N-acetyl-2-amino-2-deoxy-D-glucuronate + 2 NADH + 2 H+ (R00421, EC 1.1.1.136). Catalysed by UDP-N-acetyl-D-glucosamine/UDP-N-acetyl-D-galactosamine dehydrogenase: tviB (FNC98_04385).
2. UDP-N-acetyl-2-amino-2-deoxy-D-glucuronate <=> UDP-N-acetyl-D-galactosaminuronic acid. Reaction R08706. No gene is listed for this step.
3. From the substrate of step 1: UDP-N-acetyl-alpha-D-glucosamine <=> UDP-N-acetyl-D-galactosamine. Reaction R00418. No gene is listed for this step.
4. UDP-N-acetyl-D-galactosamine => UDP-N-acetyl-D-galactosaminuronic acid. UDP-N-acetyl-D-galactosamine + 2 NAD+ + H2O <=> UDP-N-acetyl-D-galactosaminuronic acid + 2 NADH + 2 H+ (R06894, EC 1.1.1.-). Catalysed by UDP-N-acetyl-D-glucosamine/UDP-N-acetyl-D-galactosamine dehydrogenase: tviB.

[UDP-MurNAc biosynthesis, anhMurNAc => UDP-MurNAc (module M00996, partly present)]
1. 1,6-Anhydro-N-acetyl-beta-muramate => N-Acetylmuramic acid 6-phosphate. ATP + 1,6-Anhydro-N-acetyl-beta-muramate + H2O <=> ADP + N-Acetylmuramic acid 6-phosphate (R12755, EC 2.7.1.170). Catalysed by anhydro-N-acetylmuramic acid kinase: FNC98_02180.
2. N-Acetylmuramic acid 6-phosphate => N-Acetylmuramate. N-Acetylmuramic acid 6-phosphate + H2O <=> N-Acetylmuramate + Orthophosphate (R11785, EC 3.1.3.105). Catalysed by N-acetyl-D-muramate 6-phosphate phosphatase: FNC98_07055.
3. N-Acetylmuramate => N-Acetylmuramic acid alpha-1-phosphate. Reaction R11024. No gene is listed for this step.
4. N-Acetylmuramic acid alpha-1-phosphate => UDP-N-acetylmuramate. Reaction R11025. No gene is listed for this step.

[GDP-Man biosynthesis, Man => GDP-Man (module M01015, partly present)]
1. D-Mannose => D-Mannose 6-phosphate. Reaction R01326. No gene is listed for this step.
2. D-Mannose 6-phosphate <=> D-Mannose 1-phosphate (R01818, EC 5.4.2.8). Catalysed by phosphomannomutase: FNC98_11875.
3. D-Mannose 1-phosphate => GDP-mannose. GTP + D-Mannose 1-phosphate <=> Diphosphate + GDP-mannose (R00885, EC 2.7.7.13). Catalysed by mannose-1-phosphate guanylyltransferase: FNC98_11885.

[Further reactions]
- UDP-glucose <=> UDP-alpha-D-galactose (R00291, EC 5.1.3.2). Catalysed by UDP-glucose 4-epimerase: FNC98_09930, galE (FNC98_10810).
- D-Glucose 1-phosphate => ADP-glucose. ATP + D-Glucose 1-phosphate <=> Diphosphate + ADP-glucose (R00948, EC 2.7.7.27). Catalysed by glucose-1-phosphate adenylyltransferase: glgC (FNC98_03225).
- alpha-D-Glucose 6-phosphate <=> D-Fructose 6-phosphate (R13199, EC 5.3.1.9). Catalysed by glucose-6-phosphate isomerase: FNC98_02580.

[Modules complete in this genome]
- CMP-KDO biosynthesis, ribulose-5P => CMP-KDO (M00063)
- UDP-Glc biosynthesis, Glc => UDP-Glc (M00549)
- UDP-Gal biosynthesis, Gal => UDP-Gal (M00554)
- dTDP-L-Rha biosynthesis, Glc-1P => dTDP-L-Rha (M00793)
- UDP-GlcNAc biosynthesis, prokaryotes, Fru-6P => UDP-GlcNAc (M00909)
- UDP-MurNAc biosynthesis, Fru-6P => UDP-MurNAc (M00995)
- UDP-GlcA/GalA biosynthesis, UDP-Glc => UDP-GlcA => UDP-GalA (M00999)
